Cardiolipin Biosynthesis CL(i-12:0/i-14:0/i-14:0/i-24:0) (SMP0051870, PW052778)

Organism: Homo sapiens
Category: Disease

Reactions and transport:
1. NADH + Dihydroxyacetone phosphate + Hydrogen Ion => NAD + Glycerol 3-phosphate; catalysed by Glycerol-3-phosphate dehydrogenase [NAD(+)], cytoplasmic (GPD1)
2. Isododecanoyl-CoA + Glycerol 3-phosphate => Coenzyme A + LPA(i-12:0/0:0); catalysed by Glycerol-3-phosphate acyltransferase 1, mitochondrial (GPAM)
3. LPA(i-12:0/0:0) + Isotetradecanoyl-CoA => Coenzyme A + PA(i-12:0/i-14:0); catalysed by 1-acyl-sn-glycerol-3-phosphate acyltransferase epsilon (AGPAT5)
4. PA(i-12:0/i-14:0) + Cytidine triphosphate => Pyrophosphate + CDP-DG(i-12:0/i-14:0); catalysed by Phosphatidate cytidylyltransferase 2 (CDS2); EC 2.7.7.41
5. Glycerol 3-phosphate + CDP-DG(i-12:0/i-14:0) => Cytidine monophosphate + PGP(i-12:0/i-14:0); catalysed by CDP-diacylglycerol--glycerol-3-phosphate 3-phosphatidyltransferase, mitochondrial (PGS1); EC 2.7.8.5
6. PGP(i-12:0/i-14:0) + Water => PG(i-12:0/i-14:0) + Phosphate; catalysed by Phosphatidylglycerophosphatase and protein-tyrosine phosphatase 1 (PTPMT1)
7. PG(i-12:0/i-14:0) + CDP-DG(i-14:0/i-24:0) => Cytidine monophosphate + CL(i-12:0/i-14:0/i-14:0/i-24:0); catalysed by Cardiolipin synthase (CRLS1)

Linked pathways:
Glycolysis via Dihydroxyacetone phosphate

Proteins:
Phosphatidate cytidylyltransferase 2 (CDS2, O95674); Cardiolipin synthase (CRLS1, Q9UJA2); CDP-diacylglycerol--glycerol-3-phosphate 3-phosphatidyltransferase, mitochondrial (PGS1, Q32NB8); Glycerol-3-phosphate acyltransferase 1, mitochondrial (GPAM, Q9HCL2); Glycerol-3-phosphate dehydrogenase [NAD(+)], cytoplasmic (GPD1, P21695); Phosphatidylglycerophosphatase and protein-tyrosine phosphatase 1 (PTPMT1, Q8WUK0); 1-acyl-sn-glycerol-3-phosphate acyltransferase epsilon (AGPAT5, Q9NUQ2)

Metabolites:
CDP-DG(i-12:0/i-14:0); CDP-DG(i-14:0/i-24:0); CL(i-12:0/i-14:0/i-14:0/i-24:0); Coenzyme A; Cytidine monophosphate; Cytidine triphosphate; Dihydroxyacetone phosphate; Glycerol 3-phosphate; Hydrogen Ion; Isododecanoyl-CoA; Isotetradecanoyl-CoA; LPA(i-12:0/0:0); NAD; NADH; PA(i-12:0/i-14:0); PG(i-12:0/i-14:0); PGP(i-12:0/i-14:0); Phosphate; Pyrophosphate; Water

Description:
Cardiolipin (CL) is an important component of the inner mitochondrial membrane where it constitutes about 20% of the total lipid composition. It is essential for the optimal function of numerous enzymes that are involved in mitochondrial energy metabolism. (Wikipedia) Cardiolipin biosynthesis occurs mainly in the mitochondria, but there also exists an alternative synthesis route for CDP-diacylglycerol that takes place in the endoplasmic reticulum. This second route may supplement this pathway. All membrane-localized enzymes are coloured dark green in the image. First, dihydroxyacetone phosphate (or glycerone phosphate) from glycolysis is used by the cytosolic enzyme glycerol-3-phosphate dehydrogenase [NAD(+)] to synthesize sn-glycerol 3-phosphate. Second, the mitochondrial outer membrane enzyme glycerol-3-phosphate acyltransferase esterifies an acyl-group to the sn-1 position of sn-glycerol 3-phosphate to form 1-acyl-sn-glycerol 3-phosphate (lysophosphatidic acid or LPA). Third, the enzyme 1-acyl-sn-glycerol-3-phosphate acyltransferase converts LPA into phosphatidic acid (PA or 1,2-diacyl-sn-glycerol 3-phosphate) by esterifying an acyl-group to the sn-2 position of the glycerol backbone. PA is then transferred to the inner mitochondrial membrane to continue cardiolipin synthesis. Fourth, magnesium-dependent phosphatidate cytidylyltransferase catalyzes the conversion of PA into CDP-diacylglycerol. Fifth, CDP-diacylglycerol--glycerol-3-phosphate 3-phosphatidyltransferase synthesizes phosphatidylglycerophosphate (PGP). Sixth, phosphatidylglycerophosphatase and protein-tyrosine phosphatase dephosphorylates PGP to form phosphatidylglycerol (PG). Last, cardiolipin synthase catalyzes the synthesis of cardiolipin by transferring a phosphatidyl group from a second CDP-diacylglycerol to PG. It requires a divalent metal cation cofactor. Newly synthesized cardiolipins undergo remodeling, a process carried out by the enzyme tafazzin. A mutated tafazzin gene disrupts this post-synthetic remodeling and causes Barth syndrome (BTHS), an X-linked human disease (PMID: 16973164). BTHS patients seem to lack acyl specificity and consequently, many potential cardiolipin species can exist (PMID: 16226238).

References:
PMID 16678169, PMID 21173190, PMID 22409430, PMID 18238778, PMID 16460752, PMID 24549054, PMID 7772607, PMID 14702039, PMID 17974005